One subsystem of SRR9205980.asm1 (Gibbons-Lab/2021_microbiome_course_data), a genome-scale metabolic model of an organism or community that the file does not name: 8 reactions and 12 genes.
The model file names no subsystems; reactions are grouped by the subsystem or pathway that their identifiers have in BiGG, VMH, KEGG or MetaCyc, so a group may be only a fragment of its pathway.

1. 1,3-propanediol dehydrogenase, EC 1.1.1.202
   3-Hydroxypropanal + H+ + NADH <=> 1,3-Propanediol + NAD+  (cytosol)
   Genes: k141_43_94
   Rhea 23188, 23189; KEGG R03119; MetaNetX MNXR94691

2. Glycerol-3-phosphate dehydrogenase (FAD), EC 1.1.5.3, 1.1.99.5
   FAD + Glycerol 3-phosphate <=> Dihydroxyacetone phosphate + FADH2  (cytosol)
   Genes: k141_31_156
   Rhea 31283, 31284; KEGG R00848; MetaNetX MNXR99875

3. Isobutyryl-CoA mutase, EC 5.4.99.13
   Butanoyl-CoA <=> Isobutyryl-CoA  (cytosol)
   Genes: k141_31_54
   Rhea 13141, 13142; KEGG R01181; MetaNetX MNXR100777

4. Inositol 2-dehydrogenase, EC 1.1.1.18
   Myo-Inositol + NAD+ => 2-Inosose + H+ + NADH  (cytosol)
   Genes: k141_1_46 or k141_48_230 or k141_48_232
   Rhea 16949, 16950; KEGG R01183; MetaNetX MNXR100842

5. 3-oxoacid CoA-transferase (Succinyl-CoA: acetoacetate), EC 2.8.3.5
   Acetoacetate + Succinyl-CoA <=> Acetoacetyl-CoA + Succinate  (cytosol)
   Genes: k141_38_4 or k141_57_88
   Rhea 25480, 25481; KEGG R00410; MetaNetX MNXR102148

6. Fumarate reductase / succinate dehydrogenase (irreversible) (periplasmic, membrane potential dissipating)
   2 H+ [periplasm] + Menaquinone 8 [cytosol] + Succinate [cytosol] => Fumarate [cytosol] + 2 H+ [cytosol] + Menaquinol 8 [cytosol]
   Genes: k141_1_71 and k141_1_72 and k141_1_73
   MetaNetX MNXR99638

7. Pyruvate,phosphate dikinase., EC 2.7.9.1
   ATP + Phosphate + Pyruvate => AMP + H+ + Phosphoenolpyruvate + Diphosphate  (cytosol)
   Genes: k141_25_2
   Rhea 10756, 10757; KEGG R00206; MetaNetX MNXR103107

8. Vinylacetyl-CoA Delta-isomerase, EC 5.3.3.3
   Vinylacetyl-CoA <=> Crotonoyl-CoA  (cytosol)
   Rhea 10572, 10573; KEGG R03031; MetaNetX MNXR105181

Subsystem: Central Metabolism